One subsystem of Path2Models BMID000000140212, a genome-scale metabolic model of Vibrio splendidus (strain LGP32): 21 reactions and 37 genes.
The model assigns no subsystems; reactions are grouped by the KEGG pathway of their KEGG reaction, so a group may be only a fragment of its pathway. Arrows are two-way because the pipeline did not curate directions.

1. D-glycero-beta-D-manno-heptose-7-phosphate aldose-ketose-isomerase, EC 5.3.1.28
   sedoheptulose 7-phosphate(2-) ⇌ D-glycero-beta-D-manno-heptose 7-phosphate  (intracellular)
   Genes: VS_2321

2. ATP:D-glycero-beta-D-manno-heptose 7-phosphate 1-phosphotransferase, EC 2.7.1.167
   H(+) + D-glycero-beta-D-manno-heptose 1,7-bisphosphate + ADP ⇌ D-glycero-beta-D-manno-heptose 7-phosphate + ATP  (intracellular)
   Genes: VS_0417

3. D-glycero-beta-D-manno-heptose 1,7-bisphosphate 7-phosphohydrolase, EC 3.1.3.82
   D-glycero-beta-D-manno-heptose 1,7-bisphosphate + H2O ⇌ D-glycero-beta-D-manno-heptose 1-phosphate + phosphate  (intracellular)
   Genes: VS_2381 or MetaCyc_GH64_2340_MONOMER

4. ATP:D-glycero-beta-D-manno-heptose 1-phosphate adenylyltransferase, EC 2.7.7.70
   H(+) + D-glycero-beta-D-manno-heptose 1-phosphate + ATP ⇌ diphosphate(3-) + ADP-D-glycero-D-manno-heptose(2-)  (intracellular)
   Genes: VS_0417 or MetaCyc_GH64_399_MONOMER

5. ADP-D-glycero-D-manno-heptose 6-epimerase, EC 5.1.3.20
   ADP-D-glycero-D-manno-heptose(2-) ⇌ ADP-L-glycero-beta-D-manno-heptose  (intracellular)
   Genes: VS_0201 or MetaCyc_GH64_193_MONOMER

6. CTP:3-deoxy-D-manno-octulosonate cytidylyltransferase, EC 2.7.7.38
   H(+) + diphosphate(3-) + CMP-3-deoxy-D-manno-octulosonate ⇌ CTP(3-) + 3-deoxy-D-manno-octulosonate  (intracellular)
   Genes: VS_0218 or VS_2059 or MetaCyc_GH64_2025_MONOMER or MetaCyc_GH64_209_MONOMER

7. 3-Deoxy-D-manno-octulosonate-8-phosphate 8-phosphohydrolase, EC 3.1.3.45
   phosphate + 3-deoxy-D-manno-octulosonate ⇌ 8-phosphonato-3-deoxy-D-manno-oct-2-ulosonate(3-) + H2O  (intracellular)
   Genes: VS_0217 or VS_2753 or MetaCyc_GH64_208_MONOMER or MetaCyc_GH64_2703_MONOMER

8. phosphoenolpyruvate:D-arabinose-5-phosphate C-(1-carboxyvinyl)transferase (phosphate-hydrolysing, 2-carboxy-2-oxoethyl-forming), EC 2.5.1.55, 4.1.2.16
   D-arabinose 5-phosphate + H2O + phosphoenolpyruvate ⇌ 8-phosphonato-3-deoxy-D-manno-oct-2-ulosonate(3-) + phosphate  (intracellular)
   Genes: VS_0216 or VS_0756 or MetaCyc_GH64_729_MONOMER or MetaCyc_GH64_207_MONOMER

9. R05075, EC 2.3.1.-
   holo-[acyl-carrier protein] + Kdo2-lipid A(6-) ⇌ (KDO)2-(lauroyl)-lipid IVA + myristoyl-[acyl-carrier protein]  (intracellular)
   Genes: VS_0199

10. R05146, EC 2.3.1.-
   (KDO)2-(lauroyl)-lipid IVA + holo-[acyl-carrier protein] ⇌ a dodecanoyl-[acp] + (KDO)2-lipid IVA  (intracellular)
   Genes: VS_0179 or MetaCyc_GH64_171_MONOMER

11. CMP-3-deoxy-D-manno-oct-2-ulosonate:(KDO)-lipid IVA 3-deoxy-D-manno-oct-2-ulosonate transferase, EC 2.4.99.13
   H(+) + CMP + (KDO)2-lipid IVA ⇌ (KDO)-lipid IVA + CMP-3-deoxy-D-manno-octulosonate  (intracellular)
   Genes: VS_0189

12. CMP-3-deoxy-D-manno-oct-2-ulosonate:lipid IVA 3-deoxy-D-manno-oct-2-ulosonate transferase, EC 2.4.99.12
   H(+) + (KDO)-lipid IVA + CMP ⇌ lipid IVA(4-) + CMP-3-deoxy-D-manno-octulosonate  (intracellular)
   Genes: VS_0189 or MetaCyc_GH64_181_MONOMER

13. ATP:2,3,2',3'-tetrakis(3-hydroxytetradecanoyl)-D-glucosaminyl-beta-D-1,6-glucosaminyl-alpha-phosphate 4-O'-phosphotransferase, EC 2.7.1.130
   H(+) + lipid IVA(4-) + ADP ⇌ lipid A disaccharide + ATP  (intracellular)
   Genes: VS_2061 or MetaCyc_GH64_2027_MONOMER

14. UDP-2,3-bis(3-hydroxytetradecanoyl)glucosamine:2,3-bis-(3-hydroxytetradecanoyl)-alpha-D-glucosaminyl-1-phosphate 2,3-bis(3-hydroxytetradecanoyl)-glucosaminyltransferase, EC 2.4.1.182
   H(+) + lipid A disaccharide + UDP ⇌ UDP-2,3-bis(3-hydroxytetradecanoyl)-D-glucosamine(2-) + lipid X(2-)  (intracellular)
   Genes: VS_2339 or MetaCyc_GH64_2299_MONOMER

15. UDP-2,3-bis[(3R)-3-hydroxymyristoyl]-alpha-D-glucosamine 2,3-bis[(3R)-3-hydroxymyristoyl]-beta-D-glucosaminyl 1-phosphate phosphohydrolase, EC 3.6.1.54
   2 H(+) + lipid X(2-) + UMP(2-) ⇌ UDP-2,3-bis(3-hydroxytetradecanoyl)-D-glucosamine(2-) + H2O  (intracellular)
   Genes: VS_2016 or MetaCyc_GH64_1982_MONOMER

16. (3R)-3-hydroxymyristoyl-[acyl-carrier protein]:UDP-3-O-[(3R)-3-hydroxymyristoyl]-alpha-D-glucosamine N-acetyltransferase, EC 2.3.1.191
   UDP-2,3-bis(3-hydroxytetradecanoyl)-D-glucosamine(2-) + holo-[acyl-carrier protein] ⇌ (3R)-3-Hydroxytetradecanoyl-[acyl-carrier protein] + UDP-3-O-[(3R)-3-hydroxytetradecanoyl]-D-glucosamine(1-)  (intracellular)
   Genes: VS_2342 or VS_2588

17. (R)-3-Hydroxytetradecanoly-[acyl-carrier-protein]:UDP-N-acetyl-glucosamine 3-O-(3-hydroxytetradecanoyl)transferase, EC 2.3.1.129
   UDP-3-O-[(3R)-3-hydroxytetradecanoyl]-N-acetyl-alpha-D-glucosamine + holo-[acyl-carrier protein] ⇌ (3R)-3-Hydroxytetradecanoyl-[acyl-carrier protein] + UDP-N-acetyl-alpha-D-glucosamine(2-)  (intracellular)
   Genes: VS_2340

18. UDP-3-O-[(3R)-3-hydroxymyristoyl]-N-acetylglucosamine amidohydrolase, EC 3.5.1.108
   H2O + UDP-3-O-[(3R)-3-hydroxytetradecanoyl]-N-acetyl-alpha-D-glucosamine ⇌ UDP-3-O-[(3R)-3-hydroxytetradecanoyl]-D-glucosamine(1-) + acetate  (intracellular)
   Genes: VS_0455 or MetaCyc_GH64_437_MONOMER

19. ATP:(KDO)-lipid IVA 3-deoxy-alpha-D-manno-oct-2-ulopyranose 4-phosphotransferase, EC 2.7.1.166
   H(+) + 4-phospho-(KDO)-lipid IVA + ADP ⇌ (KDO)-lipid IVA + ATP  (intracellular)
   Genes: VS_0192 or MetaCyc_GH64_184_MONOMER

20. D-glycero-alpha-D-manno-heptose 1,7-bisphosphate 7-phosphohydrolase, EC 3.1.3.83
   H2O + D-glycero-alpha-D-manno-heptose 1,7-bisphosphate ⇌ D-glycero-alpha-D-manno-heptose 1-phosphate + phosphate  (intracellular)
   Genes: VS_2381

21. D-glycero-alpha-D-manno-heptose 7-phosphate aldose-ketose-isomerase, EC 5.3.1.28
   sedoheptulose 7-phosphate(2-) ⇌ D-glycero-alpha-D-manno-heptose 7-phosphate  (intracellular)
   Genes: VS_2321

Subsystem: Lipopolysaccharide biosynthesis